Organism: Bos taurus
Category: Metabolite Pathway / Metabolic
Propagated by homology from SMP0033669

## Reactions and transport
1. NADH + Dihydroxyacetone phosphate + Hydrogen Ion => NAD + Glycerol 3-phosphate; enzyme: Glycerol-3-phosphate dehydrogenase [NAD(+)], cytoplasmic (GPD1)
2. Eicosanoyl-CoA + Glycerol 3-phosphate => Coenzyme A + LPA(20:0/0:0); enzyme: Dihydroxyacetone phosphate acyltransferase (GNPAT)
3. Transport: LPA(20:0/0:0) [Mitochondrial Outer Membrane] => LPA(20:0/0:0) [Endoplasmic Reticulum Membrane]
4. LPA(20:0/0:0) + Tetradecanoyl-CoA => Coenzyme A + PA(20:0/14:0); enzyme: 1-acyl-sn-glycerol-3-phosphate acyltransferase alpha (AGPAT1)
5. Water + PA(20:0/14:0) => DG(20:0/14:0/0:0) + Phosphate; enzyme: Lipin 1 (LPIN1)
6. Isotetracosanoyl-CoA + DG(20:0/14:0/0:0) => Coenzyme A + TG(20:0/14:0/i-24:0); enzyme: Diacylglycerol O-acyltransferase 1 (DGAT1)

## Linked pathways
Glycolysis via Dihydroxyacetone phosphate

## Proteins
Glycerol-3-phosphate dehydrogenase [NAD(+)], cytoplasmic (GPD1, Q5EA88); Dihydroxyacetone phosphate acyltransferase (GNPAT, A4IF87); Lipin 1 (LPIN1, E1BPE8); Diacylglycerol O-acyltransferase 1 (DGAT1, Q8MK44); 1-acyl-sn-glycerol-3-phosphate acyltransferase alpha (AGPAT1, Q95JH2)

## Metabolites
Coenzyme A; DG(20:0/14:0/0:0); Dihydroxyacetone phosphate; Eicosanoyl-CoA; Glycerol 3-phosphate; Hydrogen Ion; Isotetracosanoyl-CoA; LPA(20:0/0:0); NAD; NADH; PA(20:0/14:0); Phosphate; TG(20:0/14:0/i-24:0); Tetradecanoyl-CoA; Water

## Description
A triglyceride (TG, triacylglycerol, TAG, or triacylglyceride) is an ester derived from glycerol and three fatty acids. Triglycerides are the main constituents of body fat in humans and other animals, as well as vegetable fat. They are also present in the blood to enable the bidirectional transference of adipose fat and blood glucose from the liver, and are a major component of human skin oils (Wikipedia). De novo biosynthesis of triglycerides is also known as the phosphatidic acid pathway, and it is mainly associated with the liver and adipose tissue. All membrane-localized enzymes are coloured dark green in the image. First, dihydroxyacetone phosphate (or glycerone phosphate) from glycolysis is used by the cytosolic enzyme glycerol-3-phosphate dehydrogenase [NAD(+)] to synthesize sn-glycerol 3-phosphate. Second, the mitochondrial outer membrane enzyme glycerol-3-phosphate acyltransferase esterifies an acyl-group to the sn-1 position of sn-glycerol 3-phosphate to form 1-acyl-sn-glycerol 3-phosphate (lysophosphatidic acid or LPA). The next three steps are localized to the endoplasmic reticulum membrane. The enzyme 1-acyl-sn-glycerol-3-phosphate acyltransferase converts LPA into phosphatidic acid (1,2-diacyl-sn-glycerol 3-phosphate) by esterifying an acyl-group to the sn-2 position of the glycerol backbone. Next, magnesium-dependent phosphatidate phosphatase catalyzes the conversion of phosphatidic acid into diacylglycerol. Last, the enzyme diacylglycerol O-acyltransferase synthesizes triacylglycerol from diacylglycerol and a fatty acyl-CoA.

## References
PMID 8944226, PMID 16305752, PMID 11860120, PMID 19393038, PMID 11827942, PMID 12077321

Pathway: De Novo Triacylglycerol Biosynthesis TG(20:0/14:0/i-24:0) (SMP0109135, PW110178)